A KEGG organism pathway
Organism: Halomonas sp. DN3 (Prokaryotes > Bacteria > other Gammaproteobacteria > Halomonas)
Derived from the reference map by orthology, which does not show that the pathway is active here.
Only part of this genome's gene assignments is listed here.

Reaction sequence 1 (genes listed for only part of it):
1. Acetyl-CoA + Oxaloacetate <=> Citrate. Citrate + CoA <=> Acetyl-CoA + H2O + Oxaloacetate (R00351, EC 2.3.3.1, 2.3.3.5). Catalysed by citrate synthase: gltA (NKF27_14295); 2-methylcitrate synthase: prpC (NKF27_14495).
2. Citrate <=> cis-Aconitate. Citrate <=> cis-Aconitate + H2O (R01325, EC 4.2.1.3). Catalysed by aconitate hydratase 2 / 2-methylisocitrate dehydratase: acnB (NKF27_09175); aconitate hydratase A / 2-methylisocitrate dehydratase: acnA (NKF27_17285).
3. cis-Aconitate <=> Isocitrate. Isocitrate <=> cis-Aconitate + H2O (R01900, EC 4.2.1.3). Catalysed by aconitate hydratase 2 / 2-methylisocitrate dehydratase: acnB; aconitate hydratase A / 2-methylisocitrate dehydratase: acnA.
4. Isocitrate => Glyoxylate. Reaction R00479.
5. Acetyl-CoA + Glyoxylate => (S)-Malate. Reaction R00472 or R00473 then R10612.
6. (S)-Malate <=> Oxaloacetate. Reaction R00342.

Further reactions:
- Glycolate + Oxygen <=> Glyoxylate + Hydrogen peroxide (R00475, EC 1.1.3.15). Catalysed by glycolate dehydrogenase FAD-linked subunit: glcD (NKF27_15955); glycolate dehydrogenase FAD-binding subunit: glcE (NKF27_15960); glycolate dehydrogenase iron-sulfur subunit: glcF (NKF27_15965).
- Glycine => L-Serine. 5,10-Methylenetetrahydrofolate + Glycine + H2O <=> Tetrahydrofolate + L-Serine (R00945, EC 2.1.2.1). Catalysed by glycine hydroxymethyltransferase: NKF27_04065.
- Glycine => Ammonia. Glycine + Tetrahydrofolate + NAD+ <=> 5,10-Methylenetetrahydrofolate + Ammonia + CO2 + NADH + H+ (R01221, EC 1.4.1.27). Catalysed by glycine cleavage system P protein (glycine dehydrogenase): gcvP (NKF27_09685); glycine cleavage system T protein (aminomethyltransferase): gcvT (NKF27_09700); glycine cleavage system H protein: gcvH (NKF27_09690).
- Glyoxylate => 2-Hydroxy-3-oxopropanoate. 2 Glyoxylate <=> 2-Hydroxy-3-oxopropanoate + CO2 (R00013, EC 4.1.1.47). Catalysed by tartronate-semialdehyde synthase: gcl (NKF27_15810).
- Formate <=> CO2. Formate + NAD+ <=> H+ + CO2 + NADH (R00519, EC 1.17.1.9). Catalysed by formate dehydrogenase major subunit: NKF27_10330; formate dehydrogenase iron-sulfur subunit: fdh3B (NKF27_10335).
- Glycolaldehyde <=> Glycolate. Glycolaldehyde + NAD+ + H2O <=> Glycolate + NADH + H+ (R01333, EC 1.2.1.21). Catalysed by lactaldehyde dehydrogenase / glycolaldehyde dehydrogenase: aldA (NKF27_01680).
- Glycolate => Glyoxylate. Glycolate + Acceptor <=> Glyoxylate + Reduced acceptor (R00476, EC 1.1.99.14). Catalysed by glycolate dehydrogenase FAD-linked subunit: glcD; glycolate dehydrogenase FAD-binding subunit: glcE; glycolate dehydrogenase iron-sulfur subunit: glcF.
- L-Glutamate => L-Glutamine. ATP + L-Glutamate + Ammonia <=> ADP + Orthophosphate + L-Glutamine (R00253, EC 6.3.1.2). Catalysed by glutamine synthetase: glnA (NKF27_19005).
- Hydroxypyruvate <=> 2-Hydroxy-3-oxopropanoate (R01394, EC 5.3.1.22). Catalysed by hydroxypyruvate isomerase: hyi (NKF27_15805).
- Acetate => Acetyl-CoA. ATP + Acetate + CoA <=> AMP + Diphosphate + Acetyl-CoA (R00235, EC 6.2.1.1). Catalysed by acetyl-CoA synthetase: NKF27_07520.
- N-Formylderivatives => Formate. 10-Formyltetrahydrofolate + H2O <=> Formate + Tetrahydrofolate (R00944, EC 3.5.1.10). Catalysed by formyltetrahydrofolate deformylase: purU (NKF27_04090), purU (NKF27_11495).

The pathway described above: Glyoxylate and dicarboxylate metabolism - Halomonas sp. DN3
KEGG pathway hadn00630
Class: Metabolism > Carbohydrate metabolism

Modules complete in this genome:
- Glyoxylate cycle (M00012)
